E_coli_ED1a (behzadk/ParaGEM): Oxidative Phosphorylation
Organism: an organism or community that the file does not name
61 reactions and 98 genes.
The model file names no subsystems; reactions are grouped by the subsystem or pathway that their identifiers have in BiGG, VMH, KEGG or MetaCyc, so a group may be only a fragment of its pathway.

- ADP [cytosol] + Phosphate [cytosol] + 4 H+ [periplasm] → ATP [cytosol] + 3 H+ [cytosol] + H2O [cytosol]. ATP synthase (four protons for one ATP) (periplasm) (EC 3.6.3.14), encoded by (CAR10410_1 and CAR10412_1 and CAR10541_2 and CAR10542_2 and CAR10543_2 and CAR10544_2 and CAR10545_2 and CAR10547_2) or (CAR10410_1 and CAR10412_1 and CAR10541_2 and CAR10542_2 and CAR10543_2 and CAR10544_2 and CAR10545_2 and CAR10547_2 and CAR10549_2).
- 2 H+ [cytosol] + 0.5 O2 [cytosol] + Ubiquinol-8 [cytosol] → H2O [cytosol] + Ubiquinone-8 [cytosol] + 2 H+ [extracellular space]. Cytochrome oxidase bd (ubiquinol-8: 2 protons), encoded by (CAR06906_1 and CAR06907_1) or (CAR07264_1 and CAR07265_1).
- 2 H+ [cytosol] + 0.5 O2 [cytosol] + Ubiquinol-8 [cytosol] → H2O [cytosol] + Ubiquinone-8 [cytosol] + 2 H+ [periplasm]. Cytochrome oxidase bd (ubiquinol-8: 2 protons) (periplasm), encoded by (CAR06906_1 and CAR06907_1) or (CAR07264_1 and CAR07265_1).
- 2.5 H+ [cytosol] + 0.5 O2 [cytosol] + Ubiquinol-8 [cytosol] → H2O [cytosol] + Ubiquinone-8 [cytosol] + 2.5 H+ [extracellular space]. Cytochrome oxidase bo3 (ubiquinol-8: 2.5 protons), encoded by CAR06662_1 and CAR06663_1 and CAR06664_1 and CAR06665_1.
- 4 H+ [cytosol] + 0.5 O2 [cytosol] + Ubiquinol-8 [cytosol] → H2O [cytosol] + Ubiquinone-8 [cytosol] + 4 H+ [periplasm]. Cytochrome oxidase bo3 (ubiquinol-8: 4 protons) (periplasm), encoded by CAR06662_1 and CAR06663_1 and CAR06664_1 and CAR06665_1.
- Formate [cytosol] + 3 H+ [cytosol] + Ubiquinone-8 [cytosol] → CO2 [cytosol] + Ubiquinol-8 [cytosol] + 2 H+ [extracellular space]. Formate dehydrogenase (quinone-8: 2 protons) (EC 1.2.2.1), encoded by CAR10917_2 or (CAR07803_1 and CAR07821_2 and CAR07824_2) or (CAR10567_1 and CAR10568_1 and CAR10706_2).
- 2 H+ [cytosol] + Ubiquinone-8 [cytosol] + Formate [periplasm] → Ubiquinol-8 [cytosol] + CO2 [periplasm] + H+ [periplasm]. Formate dehydrogenase (quinone-8) (periplasm), encoded by (CAR07821_2 and CAR10567_1) or (CAR07803_1 and CAR07821_2 and CAR07824_2) or (CAR07821_2 and CAR10567_1 and CAR10568_1) or (CAR10567_1 and CAR10568_1 and CAR10706_2).
- 2 H+ [cytosol] + Ubiquinone-8 [cytosol] + Formate [periplasm] → CO2 [cytosol] + Ubiquinol-8 [cytosol] + H+ [periplasm]. Formate dehydrogenase (quinone-8) (periplasm) (EC 1.2.2.1), encoded by (CAR07803_1 and CAR07821_2 and CAR07824_2) or (CAR10567_1 and CAR10568_1 and CAR10706_2).
- Glycerol 3-phosphate + Ubiquinone-8 → Dihydroxyacetone phosphate + Ubiquinol-8 in the cytosol. Glycerol-3-phosphate dehydrogenase (ubiquinone-8), encoded by CAR10076_1 or (CAR08740_1 and CAR08887_2 and CAR08888_2).
- Ubiquinone-8 [cytosol] + D-Glucose [extracellular space] + H2O [extracellular space] → Ubiquinol-8 [cytosol] + D-Gluconate [extracellular space] + H+ [extracellular space]. Glucose dehydrogenase (ubiquinone-8 as acceptor), encoded by CAR06351_1.
- Ubiquinone-8 [cytosol] + D-Glucose [periplasm] + H2O [periplasm] → Ubiquinol-8 [cytosol] + D-Gluconate [periplasm] + H+ [periplasm]. Glucose dehydrogenase (ubiquinone-8 as acceptor) (periplasm), encoded by CAR06351_1 or CAR07006_1.
- 2 H+ [cytosol] + H2 [cytosol] + Ubiquinone-8 [cytosol] → Ubiquinol-8 [cytosol] + 2 H+ [extracellular space]. Hydrogenase (ubiquinone-8: 2 protons), encoded by (CAR09793_2 and CAR09796_2) or (CAR07258_1 and CAR07259_1 and CAR07260_1) or (CAR09190_1 and CAR09191_1 and CAR09332_2 and CAR09333_2 and CAR09334_2 and CAR09337_2).
- 2 H+ [cytosol] + H2 [cytosol] + Ubiquinone-8 [cytosol] → Ubiquinol-8 [cytosol] + 2 H+ [periplasm]. Hydrogenase (ubiquinone-8: 2 protons) (periplasm), encoded by (CAR09793_2 and CAR09796_2) or (CAR07258_1 and CAR07259_1 and CAR07260_1) or (CAR09651_1 and CAR09652_1 and CAR09793_2 and CAR09796_2) or (CAR09190_1 and CAR09191_1 and CAR09332_2 and CAR09333_2 and CAR09334_2 and CAR09337_2).
- D-Lactate + Ubiquinone-8 → Pyruvate + Ubiquinol-8 in the cytosol. D-lactate dehydrogenase, encoded by CAR08758_2.
- H2O + Pyruvate + Ubiquinone-8 → Acetate + CO2 + Ubiquinol-8 in the cytosol. Pyruvate oxidase, encoded by CAR07042_1.
- L-Lactate + Ubiquinone-8 → Pyruvate + Ubiquinol-8 in the cytosol. L-Lactate dehydrogenase (ubiquinone) (EC 1.1.2.3), encoded by CAR10422_2 or (CAR06555_1 and CAR06556_1 and CAR06557_1).
- 4 H+ [cytosol] + NADH [cytosol] + Ubiquinone-8 [cytosol] → NAD+ [cytosol] + Ubiquinol-8 [cytosol] + 3 H+ [extracellular space]. NADH dehydrogenase (ubiquinone-8 & 3 protons) (EC 1.6.5.3), encoded by CAR08775_1 and CAR08776_1 and CAR08781_1 and CAR08783_1 and CAR08921_2 and CAR08922_2 and CAR08923_2 and CAR08924_2 and CAR08927_2 and CAR08928_2 and CAR08929_2 and CAR08930_2 and CAR08932_2.
- 4 H+ [cytosol] + NADH [cytosol] + Ubiquinone-8 [cytosol] → NAD+ [cytosol] + Ubiquinol-8 [cytosol] + 3 H+ [periplasm]. NADH dehydrogenase (ubiquinone-8 & 3 protons) (periplasm) (EC 1.6.5.3), encoded by CAR08775_1 and CAR08776_1 and CAR08781_1 and CAR08783_1 and CAR08921_2 and CAR08922_2 and CAR08923_2 and CAR08924_2 and CAR08927_2 and CAR08928_2 and CAR08929_2 and CAR08930_2 and CAR08932_2.
- H+ + NADH + Ubiquinone-8 → NAD+ + Ubiquinol-8 in the cytosol. NADH dehydrogenase (ubiquinone-8 ), encoded by CAR07453_1.
- H+ + NADPH + Ubiquinone-8 → NADP+ + Ubiquinol-8 in the cytosol. NADPH Quinone Reductase (Ubiquinone-8), encoded by CAR09836_2 or CAR10870_2.
- NAD+ + NADPH → NADH + NADP+ in the cytosol. NAD transhydrogenase (EC 1.6.1.3), encoded by CAR10639_1 or (CAR07994_2 and CAR07995_2).
- 2 H+ [cytosol] + Nitrate [cytosol] + Ubiquinol-8 [cytosol] → H2O [cytosol] + Nitrite [cytosol] + Ubiquinone-8 [cytosol] + 2 H+ [extracellular space]. Nitrate reductase (Ubiquinol-8), encoded by CAR07574_1 and CAR07575_1 and CAR07576_1 and CAR07577_1.
- 5 H+ + 3 NADH + Nitrite → 2 H2O + 3 NAD+ + Ammonium in the cytosol. Nitrite Reductase (NADH) (EC 1.7.1.4), encoded by CAR10021_1 and CAR10022_1.
- 2 H+ [cytosol] + Nitrate [cytosol] + Ubiquinol-8 [cytosol] → H2O [cytosol] + Nitrite [cytosol] + Ubiquinone-8 [cytosol] + 2 H+ [periplasm]. Nitrate reductase (Ubiquinol-8) (periplasm), encoded by (CAR07574_1 and CAR07575_1 and CAR07576_1 and CAR07577_1) or (CAR07574_1 and CAR07575_1 and CAR07815_2 and CAR07816_2) or (CAR07815_2 and CAR07816_2 and CAR07817_2 and CAR07818_2).
- FADH2 + Ubiquinone-8 → FAD + Ubiquinol-8 in the cytosol. Succinate dehyrdogenase, encoded by CAR06897_1 and CAR06898_1 and CAR06899_1 and CAR06900_1.
- NADH [cytosol] + NADP+ [cytosol] + 2 H+ [extracellular space] → 2 H+ [cytosol] + NAD+ [cytosol] + NADPH [cytosol]. NAD(P) transhydrogenase (EC 1.6.1.1), encoded by CAR07994_2 and CAR07995_2.
- NADH [cytosol] + NADP+ [cytosol] + 2 H+ [periplasm] → 2 H+ [cytosol] + NAD+ [cytosol] + NADPH [cytosol]. NAD(P) transhydrogenase (periplasm) (EC 1.6.1.1), encoded by CAR07994_2 and CAR07995_2.
- H+ + NADPH + Oxidized thioredoxin → NADP+ + Reduced thioredoxin in the cytosol. Thioredoxin reductase (NADPH) (EC 1.8.1.9), encoded by CAR06728_1 or CAR06813_1 or CAR07065_1 or (CAR07065_1 and CAR09039_1) or (CAR07065_1 and CAR10446_1).
- L-Carnitine + Crotonobetainyl-CoA ⇌ L-Carnitinyl-CoA + Crotonobetaine in the cytosol. Crotonobetainyl-CoA: carnitine CoA transferase (EC 2.8.3.21), encoded by CAR06260_1.
- L-Carnitinyl-CoA ⇌ Crotonobetainyl-CoA + H2O in the cytosol. Carnityl-CoA dehydratse (EC 4.2.1.149), encoded by CAR06258_1.
- 2 H+ [cytosol] + Menaquinol 8 [cytosol] + 0.5 O2 [cytosol] → H2O [cytosol] + Menaquinone 8 [cytosol] + 2 H+ [periplasm]. Cytochrome oxidase bd (menaquinol-8: 2 protons) (periplasm), encoded by CAR07264_1 and CAR07265_1.
- Formate [cytosol] + 3 H+ [cytosol] + Menaquinone 8 [cytosol] → CO2 [cytosol] + Menaquinol 8 [cytosol] + 2 H+ [extracellular space]. Formate Dehydrogenase (menaquinone-8: 2 protons) (EC 1.2.2.1), encoded by (CAR07803_1 and CAR07821_2 and CAR07824_2) or (CAR10567_1 and CAR10568_1 and CAR10706_2).
- Menaquinol 8 [cytosol] + Dimethyl sulfoxide [extracellular space] → Menaquinone 8 [cytosol] + Dimethyl sulfide [extracellular space] + H2O [extracellular space]. Dimethyl sulfoxide reductase (Menaquinol 8), encoded by CAR08332_2 and CAR08333_2.
- 2 H+ [cytosol] + Menaquinone 8 [cytosol] + Formate [periplasm] → Menaquinol 8 [cytosol] + CO2 [periplasm] + H+ [periplasm]. Formate Dehydrogenase (menaquinone-8) (periplasm), encoded by (CAR07803_1 and CAR07821_2 and CAR07824_2) or (CAR07821_2 and CAR10567_1 and CAR10568_1) or (CAR10567_1 and CAR10568_1 and CAR10706_2).
- Menaquinol 8 [cytosol] + Dimethyl sulfoxide [periplasm] → Menaquinone 8 [cytosol] + Dimethyl sulfide [periplasm] + H2O [periplasm]. Dimethyl sulfoxide reductase (Menaquinol 8) (periplasm), encoded by CAR08332_2 and CAR08333_2.
- 2 H+ [cytosol] + Menaquinone 8 [cytosol] + Formate [periplasm] → CO2 [cytosol] + Menaquinol 8 [cytosol] + H+ [periplasm]. Formate Dehydrogenase (menaquinone-8) (periplasm) (EC 1.2.2.1), encoded by (CAR07803_1 and CAR07821_2 and CAR07824_2) or (CAR10567_1 and CAR10568_1 and CAR10706_2).
- 2 H+ [cytosol] + Menaquinol 8 [cytosol] + Nitrate [cytosol] → H2O [cytosol] + Menaquinone 8 [cytosol] + Nitrite [cytosol] + 2 H+ [extracellular space]. Nitrate reductase (Menaquinol-8), encoded by CAR07574_1 and CAR07575_1 and CAR07576_1 and CAR07577_1.
- Glycerol 3-phosphate + Menaquinone 8 → Dihydroxyacetone phosphate + Menaquinol 8 in the cytosol. Glycerol-3-phosphate dehydrogenase (menaquinone-8), encoded by CAR08740_1 and CAR08887_2 and CAR08888_2.
- 2 H+ [cytosol] + Menaquinol 8 [cytosol] + Nitrate [cytosol] → H2O [cytosol] + Menaquinone 8 [cytosol] + Nitrite [cytosol] + 2 H+ [periplasm]. Nitrate reductase (Menaquinol-8) (periplasm), encoded by (CAR07574_1 and CAR07575_1 and CAR07576_1 and CAR07577_1) or (CAR07574_1 and CAR07575_1 and CAR07815_2 and CAR07816_2) or (CAR07815_2 and CAR07816_2 and CAR07817_2 and CAR07818_2).
- 2 H+ [cytosol] + H2 [cytosol] + Menaquinone 8 [cytosol] → Menaquinol 8 [cytosol] + 2 H+ [periplasm]. Hydrogenase (menaquinone8: 2 protons) (periplasm), encoded by (CAR09793_2 and CAR09796_2) or (CAR07258_1 and CAR07259_1 and CAR07260_1) or (CAR09651_1 and CAR09652_1 and CAR09793_2 and CAR09796_2).
- Menaquinol 8 [cytosol] + Tetrathionate [periplasm] → Menaquinone 8 [cytosol] + 2 H+ [periplasm] + 2 Thiosulfate [periplasm]. Tetrathionate Dehydrogenase menaquinone 8  periplasm, no gene assigned.
- L-Lactate + Menaquinone 8 → Menaquinol 8 + Pyruvate in the cytosol. L-Lactate dehydrogenase (menaquinone) (EC 1.1.2.3), encoded by CAR10422_2 or (CAR06555_1 and CAR06556_1 and CAR06557_1).
- Menaquinol 8 [cytosol] + H+ [extracellular space] + Trimethylamine N-oxide [extracellular space] → Menaquinone 8 [cytosol] + H2O [extracellular space] + Trimethylamine [extracellular space]. Trimethylamine N-oxide reductase (menaquinol 8), encoded by (CAR07274_1 and CAR07275_1) or (CAR08332_2 and CAR08333_2).
- H+ + Menaquinone 8 + NADH → Menaquinol 8 + NAD+ in the cytosol. NADH dehydrogenase (menaquinone-8 & 0 protons), encoded by CAR07284_1 or CAR07453_1.
- Menaquinol 8 [cytosol] + H+ [periplasm] + Trimethylamine N-oxide [periplasm] → Menaquinone 8 [cytosol] + H2O [periplasm] + Trimethylamine [periplasm]. Trimethylamine N-oxide reductase (menaquinol 8) (periplasm), encoded by (CAR07274_1 and CAR07275_1) or (CAR08332_2 and CAR08333_2).
- 4 H+ [cytosol] + Menaquinone 8 [cytosol] + NADH [cytosol] → Menaquinol 8 [cytosol] + NAD+ [cytosol] + 3 H+ [periplasm]. NADH dehydrogenase (menaquinone-8 & 3 protons) (periplasm) (EC 1.6.5.3), encoded by CAR08775_1 and CAR08776_1 and CAR08781_1 and CAR08783_1 and CAR08921_2 and CAR08922_2 and CAR08923_2 and CAR08924_2 and CAR08927_2 and CAR08928_2 and CAR08929_2 and CAR08930_2 and CAR08932_2.
- 3 H+ [cytosol] + Menaquinone 8 [cytosol] + NADH [cytosol] → Menaquinol 8 [cytosol] + NAD+ [cytosol] + 2 H+ [extracellular space]. NADH dehydrogenase (menaquinone-8 & 2 protons) (EC 1.6.5.3), encoded by CAR08775_1 and CAR08776_1 and CAR08781_1 and CAR08783_1 and CAR08921_2 and CAR08922_2 and CAR08923_2 and CAR08924_2 and CAR08927_2 and CAR08928_2 and CAR08929_2 and CAR08930_2 and CAR08932_2.
- H+ + Menaquinone 8 + NADPH → Menaquinol 8 + NADP+ in the cytosol. NADPH Quinone Reductase (Menaquinone-8), encoded by CAR07284_1 or CAR09836_2.
- 2-Demethylmenaquinol 8 [cytosol] + Dimethyl sulfoxide [extracellular space] → 2-Demethylmenaquinone 8 [cytosol] + Dimethyl sulfide [extracellular space] + H2O [extracellular space]. Dimethyl sulfoxide reductase (Demethylmenaquinol 8), encoded by CAR08332_2 and CAR08333_2.
- 2-Demethylmenaquinone 8 + Glycerol 3-phosphate → 2-Demethylmenaquinol 8 + Dihydroxyacetone phosphate in the cytosol. Glycerol-3-phosphate dehydrogenase (demethylmenaquinone-8) (EC 1.1.99.5), encoded by CAR08740_1 and CAR08887_2 and CAR08888_2.
- 2-Demethylmenaquinol 8 [cytosol] + Dimethyl sulfoxide [periplasm] → 2-Demethylmenaquinone 8 [cytosol] + Dimethyl sulfide [periplasm] + H2O [periplasm]. Dimethyl sulfoxide reductase (Demethylmenaquinol 8) (periplasm), encoded by CAR08332_2 and CAR08333_2.
- 2-Demethylmenaquinone 8 [cytosol] + 2 H+ [cytosol] + H2 [cytosol] → 2-Demethylmenaquinol 8 [cytosol] + 2 H+ [extracellular space]. Hydrogenase (Demethylmenaquinone-8: 2 protons) (EC 1.18.99.1), encoded by (CAR09793_2 and CAR09796_2) or (CAR07258_1 and CAR07259_1 and CAR07260_1).
- 2-Demethylmenaquinol 8 [cytosol] + H+ [extracellular space] + Trimethylamine N-oxide [extracellular space] → 2-Demethylmenaquinone 8 [cytosol] + H2O [extracellular space] + Trimethylamine [extracellular space]. Trimethylamine N-oxide reductase (demethylmenaquinol 8), encoded by (CAR07274_1 and CAR07275_1) or (CAR08332_2 and CAR08333_2).
- 2-Demethylmenaquinone 8 [cytosol] + 2 H+ [cytosol] + H2 [cytosol] → 2-Demethylmenaquinol 8 [cytosol] + 2 H+ [periplasm]. Hydrogenase (Demethylmenaquinone-8: 2 protons) (periplasm) (EC 1.18.99.1), encoded by (CAR09793_2 and CAR09796_2) or (CAR07258_1 and CAR07259_1 and CAR07260_1) or (CAR09651_1 and CAR09652_1 and CAR09793_2 and CAR09796_2).
- 2-Demethylmenaquinol 8 [cytosol] + H+ [periplasm] + Trimethylamine N-oxide [periplasm] → 2-Demethylmenaquinone 8 [cytosol] + H2O [periplasm] + Trimethylamine [periplasm]. Trimethylamine N-oxide reductase (demethylmenaquinol 8) (periplasm), encoded by (CAR07274_1 and CAR07275_1) or (CAR08332_2 and CAR08333_2).
- 2-Demethylmenaquinone 8 [cytosol] + 4 H+ [cytosol] + NADH [cytosol] → 2-Demethylmenaquinol 8 [cytosol] + NAD+ [cytosol] + 3 H+ [periplasm]. NADH dehydrogenase (demethylmenaquinone-8 & 3 protons) (periplasm) (EC 1.6.5.3), encoded by CAR08775_1 and CAR08776_1 and CAR08781_1 and CAR08783_1 and CAR08921_2 and CAR08922_2 and CAR08923_2 and CAR08924_2 and CAR08927_2 and CAR08928_2 and CAR08929_2 and CAR08930_2 and CAR08932_2.
- 2-Demethylmenaquinone 8 [cytosol] + 3.8 H+ [cytosol] + NADH [cytosol] → 2-Demethylmenaquinol 8 [cytosol] + NAD+ [cytosol] + 2.8 H+ [extracellular space]. NADH dehydrogenase (demethylmenaquinone-8 & 2.8 protons) (EC 1.6.5.3), encoded by CAR08775_1 and CAR08776_1 and CAR08781_1 and CAR08783_1 and CAR08921_2 and CAR08922_2 and CAR08923_2 and CAR08924_2 and CAR08927_2 and CAR08928_2 and CAR08929_2 and CAR08930_2 and CAR08932_2.
- 2-Demethylmenaquinone 8 + H+ + NADH → 2-Demethylmenaquinol 8 + NAD+ in the cytosol. NADH dehydrogenase (demethylmenaquinone-8 & 0 protons), encoded by CAR07453_1.
- 2-Demethylmenaquinone 8 + H+ + NADPH → 2-Demethylmenaquinol 8 + NADP+ in the cytosol. NADPH Quinone Reductase (2-Demethylmenaquinone-8), encoded by CAR09836_2.
- Fumarate + Ubiquinol-8 → Ubiquinone-8 + Succinate in the cytosol. Fumarate reductase, encoded by CAR10897_1 and CAR10898_1 and CAR11045_2 and CAR11046_2.
- Ubiquinone-8 + Succinate → Fumarate + Ubiquinol-8 in the cytosol. Succinate dehydrogenase (irreversible), encoded by CAR06897_1 and CAR06898_1 and CAR06899_1 and CAR06900_1.